temp_beforeGIMME (diCenzo-Lab/011_2023_Soybean_FBA): bja00630
Organism: an organism or community that the file does not name
14 reactions and 24 genes.
The model file names no subsystems; reactions are grouped by the subsystem or pathway that their identifiers have in BiGG, VMH, KEGG or MetaCyc, so a group may be only a fragment of its pathway.

reaction | equation | compartment | EC | gene rule | PMID
Bacteroid_ACONTb | Bacteroid_icit -> Bacteroid_acon_C + Bacteroid_h2o | cytosol | - | Bacteroid_bll0466 | -
Bacteroid_CS | Bacteroid_accoa + Bacteroid_h2o + Bacteroid_oaa -> Bacteroid_cit + Bacteroid_coa + Bacteroid_h | cytosol | - | Bacteroid_bll0182 or Bacteroid_bll6374 or Bacteroid_blr0183 or Bacteroid_blr4839 | -
Bacteroid_ACONTa | Bacteroid_cit -> Bacteroid_acon_C + Bacteroid_h2o | cytosol | - | Bacteroid_bll0466 | -
Bacteroid_MALS | Bacteroid_accoa + Bacteroid_glx + Bacteroid_h2o -> Bacteroid_coa + Bacteroid_h + Bacteroid_mal__L | cytosol | - | Bacteroid_bll1474 | -
Bacteroid_GLXCBL | 2 Bacteroid_glx + Bacteroid_h -> Bacteroid_2h3oppan + Bacteroid_co2 | cytosol | - | Bacteroid_blr3166 | -
Bacteroid_GLYCLTDy | Bacteroid_glx + Bacteroid_h + Bacteroid_nadph -> Bacteroid_glyclt + Bacteroid_nadp | cytosol | - | Bacteroid_bll6710 | -
Bacteroid_GLYCTO1 | Bacteroid_glyclt + Bacteroid_o2 -> Bacteroid_glx + Bacteroid_h2o2 | cytosol | - | Bacteroid_bll7540 and Bacteroid_bll7541 and (Bacteroid_bll7543 or Bacteroid_blr4823) | -
Bacteroid_PGLYCP | Bacteroid_2pglyc + Bacteroid_h2o -> Bacteroid_glyclt + Bacteroid_pi | cytosol | - | Bacteroid_blr5147 or Bacteroid_blr4704 or Bacteroid_bll3754 or Bacteroid_bll0498 | -
Bacteroid_GLYCK | Bacteroid_atp + Bacteroid_glyc__R -> Bacteroid_3pg + Bacteroid_adp + Bacteroid_h | cytosol | - | - | -
Bacteroid_HPYRI | Bacteroid_hpyr -> Bacteroid_2h3oppan | cytosol | - | Bacteroid_blr2929 or Bacteroid_blr3167 | -
Bacteroid_ICL | Bacteroid_icit -> Bacteroid_glx + Bacteroid_succ | cytosol | - | Bacteroid_blr2455 | -
Bacteroid_MHPOR | Bacteroid_MNXM157 + Bacteroid_MNXM22 -> 2 Bacteroid_MNXM2 + Bacteroid_MNXM56 | extracellular space | - | Bacteroid_bll0292 or Bacteroid_blr6251 | -
Bacteroid_RBCh | Bacteroid_o2 + Bacteroid_rb15bp -> Bacteroid_2pglyc + Bacteroid_3pg + 4 Bacteroid_h | cytosol | - | Bacteroid_blr2585 and Bacteroid_blr2586 | -
Bacteroid_TRSAR | Bacteroid_glyc__R + Bacteroid_nad -> Bacteroid_2h3oppan + Bacteroid_h + Bacteroid_nadh | cytosol | - | Bacteroid_blr3168 | -